Path2Models BMID000000140481: Histidine metabolism
Organism: Xanthobacter autotrophicus (strain ATCC BAA-1158 / Py2)
20 reactions and 33 genes.
The model assigns no subsystems; reactions are grouped by the KEGG pathway of their KEGG reaction, so a group may be only a fragment of its pathway. Arrows are two-way because the pipeline did not curate directions.

1. N-Methylhistamine:oxygen oxidoreductase (deaminating) (copper-containing) (MNXR3522_i), EC 1.4.3.4
   H2O + N(tele)-methylhistaminium + dioxygen <=> NH4(+) + hydrogen peroxide + 1-methylimidazole-4-acetaldehyde  (intracellular)
   Genes: Xaut_0102 or Xaut_1419
   KEGG R04674

2. L-histidine ammonia-lyase (urocanate-forming) (MNXR2963_i), EC 4.3.1.3
   NH4(+) + trans-urocanate <=> L-histidine zwitterion  (intracellular)
   Genes: Xaut_1004 or MetaCyc_GHS6_1014_MONOMER
   KEGG R01168

3. L-histidine carboxy-lyase (histamine-forming) (MNXR2964_i), EC 4.1.1.22, 4.1.1.28
   H(+) + L-histidine zwitterion <=> CO(2) + histaminium  (intracellular)
   Genes: Xaut_0071
   KEGG R01167

4. L-histidinal:NAD+ oxidoreductase (MNXR59227_i), EC 1.1.1.23
   H2O + L-histidinal + NAD(+) <=> 2 H(+) + NADH(2-) + L-histidine zwitterion  (intracellular)
   Genes: Xaut_1231 or MetaCyc_GHS6_1244_MONOMER
   KEGG R01163

5. Imidazole acetaldehyde:NAD+ oxidoreductase (MNXR3098_i), EC 1.2.1.3
   2 H(+) + NADH(2-) + imidazole-4-acetate <=> imidazole-4-acetaldehyde + H2O + NAD(+)  (intracellular)
   Genes: Xaut_0366 or Xaut_1357 or Xaut_3504
   KEGG R04065

6. L-Histidinol:NAD+ oxidoreductase (MNXR58251_i), EC 1.1.1.23
   H(+) + NADH(2-) + L-histidinal <=> L-histidinol(1+) + NAD(+)  (intracellular)
   Genes: Xaut_1231 or MetaCyc_GHS6_1244_MONOMER
   KEGG R03012

7. L-Histidinol-phosphate phosphohydrolase (MNXR2969_i), EC 3.1.3.15
   L-histidinol(1+) + phosphate <=> L-histidinol phosphate(1-) + H2O  (intracellular)
   Genes: MetaCyc_GHS6_2846_MONOMER
   KEGG R03013

8. 5-Amino-2-oxopentanoate:2-oxoglutarate aminotransferase (MNXR31722_i), EC 2.6.1.9
   3-(imidazol-4-yl)-2-oxopropyl phosphate(2-) + L-glutamate <=> L-histidinol phosphate(1-) + 2-oxoglutarate  (intracellular)
   Genes: Xaut_0394 or MetaCyc_GHS6_396_MONOMER
   KEGG R03243

9. R00270 (MNXR14553_i)
   H(+) + H2O + 4-oxoglutaramate <=> H(+) + NH4(+) + 2-oxoglutarate  (intracellular)
   KEGG R00270

10. N-Formimino-L-glutamate iminohydrolase (MNXR2274_i), EC 3.5.3.13
   H2O + N-formimidoyl-L-glutamate(1-) <=> N-formyl-L-glutamate(2-) + NH4(+)  (intracellular)
   Genes: MetaCyc_GHS6_2768_MONOMER
   KEGG R02286

11. N-Formyl-L-glutamate amidohydrolase (MNXR31971_i), EC 3.5.1.68
   formate + L-glutamate <=> N-formyl-L-glutamate(2-) + H2O  (intracellular)
   Genes: MetaCyc_GHS6_1562_MONOMER or MetaCyc_GHS6_2845_MONOMER
   KEGG R00525

12. 1-(5-phospho-D-ribosyl)-ATP:diphosphate phospho-alpha-D-ribosyl-transferase (MNXR55088_i), EC 2.4.2.17
   ATP + 5-phosphoribosyl diphosphate <=> diphosphate(3-) + 1-(5-phospho-D-ribosyl)-ATP  (intracellular)
   Genes: Xaut_4746 or Xaut_4747 or MetaCyc_GHS6_4805_MONOMER or MetaCyc_GHS6_4806_MONOMER
   KEGG R01071

13. Phosphoribosyl-ATP pyrophosphohydrolase (MNXR4426_i), EC 3.6.1.31
   H(+) + diphosphate(3-) + 1-(5-phosphoribosyl)-5'-AMP <=> 1-(5-phospho-D-ribosyl)-ATP + H2O  (intracellular)
   Genes: Xaut_2288 or MetaCyc_GHS6_2312_MONOMER
   KEGG R04035

14. D-erythro-1-(Imidazol-4-yl)glycerol 3-phosphate hydro-lyase (MNXR3090_i), EC 4.2.1.19
   3-(imidazol-4-yl)-2-oxopropyl phosphate(2-) + H2O <=> D-erythro-1-(imidazol-4-yl)glycerol 3-phosphate(2-)  (intracellular)
   Genes: Xaut_2293 or MetaCyc_GHS6_2317_MONOMER
   KEGG R03457

15. R04558 (MNXR31741_i), EC 2.4.2.-, 4.1.3.-
   H(+) + D-erythro-1-(imidazol-4-yl)glycerol 3-phosphate(2-) + 5-amino-1-(5-phospho-D-ribosyl)imidazole-4-carboxamide(2-) + L-glutamate <=> 5-[(5-phospho-1-deoxy-D-ribulos-1-ylimino)methylamino]-1-(5-phospho-D-ribosyl)imidazole-4-carboxamide + L-glutamine zwitterion  (intracellular)
   Genes: Xaut_2289 or Xaut_2291 or MetaCyc_GHS6_2313_MONOMER or MetaCyc_GHS6_2315_MONOMER
   KEGG R04558

16. N-(5'-Phospho-D-ribosylformimino)-5-amino-1- (5''-phospho-D-ribosyl)-4-imidazolecarboxamide ketol-isomerase (MNXR4439_i), EC 5.3.1.16
   1-(5-phospho-D-ribosyl)-5-[(5-phospho-D-ribosylamino)methylideneamino]imidazole-4-carboxamide(4-) <=> 5-[(5-phospho-1-deoxy-D-ribulos-1-ylimino)methylamino]-1-(5-phospho-D-ribosyl)imidazole-4-carboxamide  (intracellular)
   Genes: Xaut_2290 or Xaut_3531 or MetaCyc_GHS6_2314_MONOMER
   KEGG R04640

17. 1-(5-phospho-D-ribosyl)-AMP 1,6-hydrolase (MNXR4424_i), EC 3.5.4.19
   1-(5-phospho-D-ribosyl)-5-[(5-phospho-D-ribosylamino)methylideneamino]imidazole-4-carboxamide(4-) <=> 1-(5-phosphoribosyl)-5'-AMP + H2O  (intracellular)
   Genes: Xaut_1648 or MetaCyc_GHS6_1663_MONOMER
   KEGG R04037

18. 4-imidazolone-5-propanoate amidohydrolase (MNXR55662_i), EC 3.5.2.7
   H(+) + H2O + 4-Imidazolone-5-propanoate <=> H(+) + N-formimidoyl-L-glutamate(1-)  (intracellular)
   Genes: MetaCyc_GHS6_1014_MONOMER
   KEGG R02288

19. 4,5-Dihydro-4-oxo-5-imidazolepropanoate hydro-lyase (MNXR56038_i), EC 4.2.1.49
   H(+) + 4-Imidazolone-5-propanoate <=> H(+) + H2O + trans-urocanate  (intracellular)
   KEGG R02914

20. R04282 (MNXR59621_i)
   H(+) + H2O + 4-Imidazolone-5-propanoate <=> H(+) + formyl-isoglutamine  (intracellular)
   KEGG R04282

Genes: Xaut_1004, MetaCyc_GHS6_1014_MONOMER, Xaut_0071, Xaut_0366, Xaut_1357, Xaut_3504, Xaut_0102, Xaut_1419, Xaut_4746, Xaut_4747, MetaCyc_GHS6_4805_MONOMER, MetaCyc_GHS6_4806_MONOMER, Xaut_1231, MetaCyc_GHS6_1244_MONOMER, Xaut_0394, MetaCyc_GHS6_396_MONOMER, Xaut_2293, MetaCyc_GHS6_2317_MONOMER, Xaut_2290, Xaut_3531, MetaCyc_GHS6_2314_MONOMER, Xaut_1648, MetaCyc_GHS6_1663_MONOMER, Xaut_2288, MetaCyc_GHS6_2312_MONOMER, Xaut_2289, Xaut_2291, MetaCyc_GHS6_2313_MONOMER, MetaCyc_GHS6_2315_MONOMER, MetaCyc_GHS6_2768_MONOMER, MetaCyc_GHS6_2846_MONOMER, MetaCyc_GHS6_1562_MONOMER, MetaCyc_GHS6_2845_MONOMER